EMBL GEMs Serratia rubidaea 1122: Methionine Metabolism
Organism: Serratia rubidaea 1122
19 reactions and 18 genes.
The model file names no subsystems; reactions are grouped by the subsystem or pathway that their identifiers have in BiGG, VMH, KEGG or MetaCyc, so a group may be only a fragment of its pathway.

- L-Homoserine + Succinyl-CoA -> CoA + O-Succinyl-L-homoserine in the cytosol. Homoserine O-succinyltransferase (EC 2.3.1.46), encoded by WP_015962118.1.
- L-Cysteine + O-Succinyl-L-homoserine -> L-Cystathionine + H+ + Succinate in the cytosol. O-succinylhomoserine lyase (L-cysteine) (EC 2.5.1.48), encoded by WP_061321866.1.
- L-Cystathionine + H2O -> 2-Oxobutanoate + L-Cysteine + Ammonium in the cytosol. Cystathionine g lyase (EC 4.4.1.1), encoded by WP_061324499.1.
- L-Cystathionine + H2O -> L-Homocysteine + Ammonium + Pyruvate in the cytosol. Cystathionine b-lyase (EC 4.4.1.8), encoded by WP_061323668.1 or WP_061325360.1.
- L-Homocysteine + L-Serine -> L-Cystathionine + H2O in the cytosol. Cystathionine beta synthase (EC 4.2.1.22), encoded by WP_061324498.1.
- S-Adenosyl-L-methionine + L-Homocysteine -> S-Adenosyl-L-homocysteine + H+ + L-Methionine in the cytosol. Homocysteine S-methyltransferase (EC 2.1.1.10), encoded by WP_015673302.1.
- S-Adenosyl-L-homocysteine + H2O -> Adenine + S-Ribosyl-L-homocysteine in the cytosol. S-adenosylhomocysteine nucleosidase (EC 3.2.2.9), encoded by WP_061324967.1.
- S-Ribosyl-L-homocysteine -> 4,5-dihydroxy-2,3-pentanedione + L-Homocysteine in the cytosol. S-ribosylhomocysteine cleavage enzyme (EC 4.4.1.21), encoded by luxS.
- 4,5-dihydroxy-2,3-pentanedione -> (2R,4S)-2-methyl-2,4-dihydroxydihydrofuran-3-one in the cytosol. 4,5-dihydroxy-2,3-pentanedione cyclization (spontaneous), spontaneous (no gene).
- H2O + (2R,4S)-2-methyl-2,4-dihydroxydihydrofuran-3-one -> (2R,4S)-2-methyl-2,3,3,4-tetrahydroxytetrahydrofuran in the cytosol. (2R,4S)-2-methyl-2,3,3,4-tetrahydroxytetrahydrofuran synthesis (spontaneous), spontaneous (no gene).
- L-Homocysteine + S-Methyl-L-methionine -> H+ + 2 L-Methionine in the cytosol. Homocysteine Methyltransferase (EC 2.1.1.10), encoded by WP_015673302.1.
- ATP + H2O + L-Methionine -> S-Adenosyl-L-methionine + Phosphate + Diphosphate in the cytosol. Methionine adenosyltransferase (EC 2.5.1.6), encoded by metK.
- S-Adenosyl-L-methionine + Cytosine <-> S-Adenosyl-L-homocysteine + H+ + 5-Methylcytosine in the cytosol. Cytosine 5 methyltransferase (EC 2.1.1.37), no gene assigned.
- H2O + L-Methionine -> 2-Oxobutanoate + Ammonium + Methanethiol in the cytosol. Methionine g lyase (EC 4.4.1.11), encoded by WP_061324954.1.
- Hydrogen peroxide + L-Methionine -> H2O + L-methionine-R-sulfoxide in the cytosol. Methionine oxidation 2 (spontaneous), spontaneous (no gene).
- L-methionine-R-sulfoxide + Reduced thioredoxin -> H2O + L-Methionine + Oxidized thioredoxin in the cytosol. L-methionine-R-sulfoxide reductase (EC 1.8.4.14), encoded by (trxA and msrB) or (msrB and WP_061322497.1).
- 5-Methyltetrahydrofolate + L-Homocysteine -> H+ + L-Methionine + 5,6,7,8-Tetrahydrofolate in the cytosol. Methionine synthase (EC 2.1.1.13), encoded by WP_061321678.1 or WP_061321971.1.
- 5-Methyltetrahydrofolate + L-Homocysteine -> L-Methionine + 5,6,7,8-Tetrahydrofolate in the cytosol. METS (EC 2.1.1.13), encoded by WP_061321678.1 or WP_061321971.1.
- L-Methionine Sulfoxide + Reduced thioredoxin -> H2O + L-Methionine + Oxidized thioredoxin in the cytosol. L-methionine-S-oxide reductase (EC 1.8.4.14), encoded by (trxA and WP_061321576.1) or (trxA and WP_061322735.1) or (WP_061321576.1 and WP_061322497.1) or (WP_061322497.1 and WP_061322735.1).